A KEGG organism pathway
Organism: Yersinia pestis Shasta (Prokaryotes > Bacteria > Enterobacteria > Yersinia)
Projected from a reference pathway through KEGG orthologs, so not all of it need apply to this organism.

Reaction sequence 1 (genes listed for only part of it)
1. Sulfur-carrier protein => Adenylyl-[sulfur-carrier protein]. Sulfur-carrier protein + ATP <=> Adenylyl-[sulfur-carrier protein] + Diphosphate (R07459, EC 2.7.7.73). Catalysed by sulfur carrier protein ThiS adenylyltransferase: BZ15_3985.
2. Adenylyl-[sulfur-carrier protein] => Thiocarboxy-[sulfur-carrier protein]. [Enzyme]-S-sulfanylcysteine + Adenylyl-[sulfur-carrier protein] + Reduced acceptor <=> AMP + Thiocarboxy-[sulfur-carrier protein] + [Enzyme]-cysteine + Acceptor (R07461, EC 2.8.1.4). Catalysed by tRNA uracil 4-sulfurtransferase: thiI (BZ15_355).
3. New starting compound: L-Tyrosine => Iminoglycine. L-Tyrosine + S-Adenosyl-L-methionine + Reduced acceptor <=> Iminoglycine + 4-Cresol + 5'-Deoxyadenosine + L-Methionine + Acceptor (R10246, EC 4.1.99.19). Catalysed by 2-iminoacetate synthase: thiH (BZ15_3982).
4. 1-Deoxy-D-xylulose 5-phosphate + Iminoglycine + Thiocarboxy-[sulfur-carrier protein] => 2-[(2R,5Z)-2-Carboxy-4-methylthiazol-5(2H)-ylidene]ethyl phosphate. 1-Deoxy-D-xylulose 5-phosphate + Iminoglycine + Thiocarboxy-[sulfur-carrier protein] <=> 2-[(2R,5Z)-2-Carboxy-4-methylthiazol-5(2H)-ylidene]ethyl phosphate + Sulfur-carrier protein + 2 H2O (R10247, EC 2.8.1.10). Catalysed by thiazole synthase: BZ15_3983.
5. 2-[(2R,5Z)-2-Carboxy-4-methylthiazol-5(2H)-ylidene]ethyl phosphate => 2-(2-Carboxy-4-methylthiazol-5-yl)ethyl phosphate. Reaction R09977. No gene is listed for this step.
6. New starting compound: Aminoimidazole ribotide => 4-Amino-2-methyl-5-(phosphooxymethyl)pyrimidine. Aminoimidazole ribotide + S-Adenosyl-L-methionine <=> 4-Amino-2-methyl-5-(phosphooxymethyl)pyrimidine + 5'-Deoxyadenosine + L-Methionine + Formate + CO (R03472, EC 4.1.99.17). Catalysed by phosphomethylpyrimidine synthase: thiC (BZ15_3987).
7. 4-Amino-2-methyl-5-(phosphooxymethyl)pyrimidine => 4-Amino-5-hydroxymethyl-2-methylpyrimidine diphosphate. ATP + 4-Amino-2-methyl-5-(phosphooxymethyl)pyrimidine <=> ADP + 4-Amino-5-hydroxymethyl-2-methylpyrimidine diphosphate (R04509, EC 2.7.4.7). Catalysed by hydroxymethylpyrimidine/phosphomethylpyrimidine kinase: thiD (BZ15_671).
8. 4-Amino-5-hydroxymethyl-2-methylpyrimidine diphosphate + 2-(2-Carboxy-4-methylthiazol-5-yl)ethyl phosphate => Thiamin monophosphate. 4-Amino-5-hydroxymethyl-2-methylpyrimidine diphosphate + 2-(2-Carboxy-4-methylthiazol-5-yl)ethyl phosphate <=> Thiamin monophosphate + Diphosphate + CO2 (R10712, EC 2.5.1.3). Catalysed by thiamine-phosphate pyrophosphorylase: thiE (BZ15_3986).
9. Thiamin monophosphate => Thiamin diphosphate. ATP + Thiamin monophosphate <=> ADP + Thiamin diphosphate (R00617, EC 2.7.4.16). Catalysed by thiamine-monophosphate kinase: thiL (BZ15_349).

Reaction sequence 2 (genes listed for only part of it)
1. 5-(2-Hydroxyethyl)-4-methylthiazole => 4-Methyl-5-(2-phosphooxyethyl)thiazole. Reaction R04448. No gene is listed for this step.
2. New starting compound: 4-Amino-5-hydroxymethyl-2-methylpyrimidine => 4-Amino-2-methyl-5-(phosphooxymethyl)pyrimidine. ATP + 4-Amino-5-hydroxymethyl-2-methylpyrimidine <=> ADP + 4-Amino-2-methyl-5-(phosphooxymethyl)pyrimidine (R03471, EC 2.7.1.49). Catalysed by hydroxymethylpyrimidine/phosphomethylpyrimidine kinase: thiD.
3. 4-Amino-2-methyl-5-(phosphooxymethyl)pyrimidine => 4-Amino-5-hydroxymethyl-2-methylpyrimidine diphosphate. Reaction R04509 (thiD), as in step 7 of reaction sequence 1.
4. 4-Amino-5-hydroxymethyl-2-methylpyrimidine diphosphate + 4-Methyl-5-(2-phosphooxyethyl)thiazole => Thiamin monophosphate. 4-Amino-5-hydroxymethyl-2-methylpyrimidine diphosphate + 4-Methyl-5-(2-phosphooxyethyl)thiazole <=> Diphosphate + Thiamin monophosphate (R03223, EC 2.5.1.3). Catalysed by thiamine-phosphate pyrophosphorylase: thiE.

Further reactions
  Thiamin monophosphate => Thiamine. Thiamin monophosphate + H2O <=> Thiamine + Orthophosphate (R02135, EC 3.1.3.1, 3.1.3.100). Catalysed by alkaline phosphatase: BZ15_1227; ribosome biogenesis GTPase / thiamine phosphate phosphatase: rsgA (BZ15_3208).
  Thiamin diphosphate => Thiamin monophosphate. Thiamin diphosphate + H2O <=> Thiamin monophosphate + Orthophosphate (R00615, EC 3.6.1.-). Catalysed by ribosome biogenesis GTPase / thiamine phosphate phosphatase: rsgA.
  Thiamin diphosphate => Thiamin triphosphate. Thiamin diphosphate + ADP <=> Thiamin triphosphate + AMP (R11319, EC 2.7.4.3). Catalysed by adenylate kinase: adk (BZ15_409).
  Thiamine => Thiamin monophosphate. ATP + Thiamine <=> ADP + Thiamin monophosphate (R02134, EC 2.7.1.89). Catalysed by thiamine kinase: thiK (BZ15_1955).
  D-Glyceraldehyde 3-phosphate + Pyruvate => 1-Deoxy-D-xylulose 5-phosphate. Pyruvate + D-Glyceraldehyde 3-phosphate <=> 1-Deoxy-D-xylulose 5-phosphate + CO2 (R05636, EC 2.2.1.7). Catalysed by 1-deoxy-D-xylulose-5-phosphate synthase: dxs (BZ15_352).
  [Enzyme]-cysteine + L-Cysteine => [Enzyme]-S-sulfanylcysteine. [Enzyme]-cysteine + L-Cysteine <=> [Enzyme]-S-sulfanylcysteine + L-Alanine (R07460, EC 2.8.1.7). Catalysed by cysteine desulfurase: BZ15_1399, iscS (BZ15_633).

The pathway described above: Thiamine metabolism - Yersinia pestis Shasta
KEGG pathway ypv00730
Class: Metabolism > Metabolism of cofactors and vitamins

Modules complete in this genome
  Thiamine biosynthesis, prokaryotes, AIR (+ DXP/tyrosine) => TMP/TPP (M00127)
